Glyoxylate and dicarboxylate metabolism in Escherichia coli MS 198 1
Subsystem of AGORA2 Escherichia coli MS 198 1, a genome-scale metabolic model of Escherichia coli MS 198 1, version 2.01. It holds 21 reactions and 43 genes.

1. 2-Hydroxy-3-oxoadipate glyoxylate-lyase (carboxylating) (2H3OGL)
   2-Hydroxy-3-oxoadipate + CO2 <=> 2-Oxoglutarate + glyoxylate + H+  (cytosol)
   Genes: HMPREF9552_RS19620

2. glyoxalate carboligase (GLXCL), EC 4.1.1.47
   2 glyoxylate + H+ => 2-Hydroxy-3-oxopropanoate + CO2  (cytosol)
   Genes: WP_001309310.1 or HMPREF9552_RS18365

3. hydroxypyruvate isomerase (HPYRI), EC 5.3.1.22
   3-hydroxypyruvate <=> 2-Hydroxy-3-oxopropanoate  (cytosol)
   Genes: HMPREF9552_RS18370 or WP_000943556.1

4. tartronate semialdehyde reductase irreversible (TRSAR)
   2-Hydroxy-3-oxopropanoate + H+ + NADH => D-glycerate + NAD+  (cytosol)
   Genes: (WP_000765839.1 or WP_001377077.1 or HMPREF9552_RS15870 or HMPREF9552_RS18375) or (HMPREF9552_RS18375 or HMPREF9552_RS15870 or WP_001377077.1 or WP_000765839.1)

5. Glycerate Kinase (GLYCK2), EC 2.7.1.165, 2.7.1.31
   ATP + D-glycerate => D-Glycerate 2-phosphate + ADP + H+  (cytosol)
   Genes: WP_001302086.1 or HMPREF9552_RS00825 or HMPREF9552_RS18570

6. tartronate semialdehyde reductase, NADP (TRSARry), EC 1.1.1.60
   2-Hydroxy-3-oxopropanoate + H+ + NADPH <=> D-glycerate + NADP+  (cytosol)
   Genes: (HMPREF9552_RS18375 or WP_001377077.1 or HMPREF9552_RS15870 or WP_000765839.1) or (HMPREF9552_RS18375 or WP_001377077.1 or HMPREF9552_RS15870 or WP_000765839.1)

7. Glyoxylate Oxidase (GLXO1)
   glyoxylate + H2O + NAD+ => 2 H+ + NADH + oxalate(2-)  (cytosol)
   Genes: WP_000115926.1 or WP_000153502.1 or WP_001075682.1 or WP_001309845.1

8. Glyoxylate synthase, reversible (GLXS), EC 2.3.3.9
   CoA + H+ + L-malate <=> Acetyl-CoA + glyoxylate + H2O  (cytosol)
   Genes: 749549.3.3726_44.peg or 749549.3.4106_45.peg

9. Formate Dehydrogenase (FDH), EC 1.2.1.2
   Formate + NAD+ => CO2 + NADH  (cytosol)
   Genes: HMPREF9552_RS20835 or (HMPREF9552_RS20845 or HMPREF9552_RS20850) or HMPREF9552_RS20840 or HMPREF9552_RS23790 or (HMPREF9552_RS21720 or HMPREF9552_RS21715) or HMPREF9552_RS21705 or HMPREF9552_RS21710 or HMPREF9552_RS21725

10. Glycolaldehyde Dehydrogenase (GCALDD), EC 1.2.1.21
   glycolaldehyde + H2O + NAD+ => glycolate + 2 H+ + NADH  (cytosol)
   Genes: HMPREF9552_RS06870

11. Glycolate oxidase (GLYCTO1), EC 1.1.3.15
   glycolate + O2 => glyoxylate + Hydrogen peroxide  (cytosol)
   Genes: WP_000026117.1 or (unknown gene and HMPREF9552_RS05925)

12. Glycolate oxidase (GLYCTO2), EC 1.1.3.15
   glycolate + Ubiquinone-8 => glyoxylate + Ubiquinol-8  (cytosol)
   Genes: HMPREF9552_RS05930 and HMPREF9552_RS05925 and HMPREF9552_RS05935

13. Glycolate oxidase (GLYCTO3), EC 1.1.3.15
   glycolate + Menaquinone 8 => glyoxylate + Menaquinol 8  (cytosol)
   Genes: HMPREF9552_RS05925 and HMPREF9552_RS05935 and HMPREF9552_RS05930

14. Glycolate oxidase (GLYCTO4), EC 1.1.3.15
   2-Demethylmenaquinone 8 + glycolate => 2-Demethylmenaquinol 8 + glyoxylate  (cytosol)
   Genes: HMPREF9552_RS05935 and HMPREF9552_RS05925 and HMPREF9552_RS05930

15. Glycoaldehyde:CO2 ligase (GCALDL), EC 4.1.1.40
   CO2 + glycolaldehyde => H+ + 3-hydroxypyruvate  (cytosol)
   Genes: WP_000843779.1 or HMPREF9552_RS23825

16. lacaldehyde reductase (S-propane-1,2-diol forming) (LCARS), EC 1.1.1.77
   H+ + (S)-lactaldehyde + NADH <=> (S)-propane-1,2-diol + NAD+  (cytosol)
   Genes: (HMPREF9552_RS14720 or WP_000013588.1) or (HMPREF9552_RS14720 or WP_000013588.1)

17. Phosphoglycolate Phosphatase (PGLYCP), EC 3.1.3.18
   2-phosphonatoglycolate(3-) + H2O => glycolate + phosphate  (cytosol)
   Genes: HMPREF9552_RS21180 or WP_001031720.1

18. (R,R)-tartrate carboxy-lyase (D-glycerate-forming), irreversible (TARCGLYLi)
   H+ + L-tartrate => CO2 + D-glycerate  (cytosol)
   Genes: HMPREF9552_RS11095 and HMPREF9552_RS11095

19. L(+)-tartrate dehydratase (TARTD), EC 4.2.1.32
   L-tartrate => H2O + Oxaloacetate  (cytosol)
   Genes: HMPREF9552_RS01245 or HMPREF9552_RS01250

20. tartrate dehydrogenase (TARTRDH), EC 1.1.1.93
   NAD+ + L-tartrate <=> H+ + NADH + Oxaloglycolate  (cytosol)
   Genes: (HMPREF9552_RS11095 and HMPREF9552_RS11095) or (HMPREF9552_RS11095 or WP_000978516.1)

21. meso-Tartaric acid:NAD+ oxidoreductase (TARTRDH2), EC 1.1.1.93
   NAD+ + meso-Tartrate <=> H+ + NADH + Oxaloglycolate  (cytosol)
   Genes: (HMPREF9552_RS11095 and HMPREF9552_RS11095) or (HMPREF9552_RS11095 or WP_000978516.1)